# Glycolysis / Gluconeogenesis - Borreliella afzelii K78
KEGG pathway bafe00010
Organism: Borreliella afzelii K78 (Prokaryotes > Bacteria > Spirochaetota > Borreliella)
Derived from the reference map by orthology, which does not show that the pathway is active here.
Class: Metabolism > Carbohydrate metabolism

[Glycolysis, core module involving three-carbon compounds (module M00002, complete in this genome)]
Step 1: Glycerone phosphate <=> D-Glyceraldehyde 3-phosphate. D-Glyceraldehyde 3-phosphate <=> Glycerone phosphate (R01015, EC 5.3.1.1). Catalysed by triosephosphate isomerase (TIM): tpiA (BAFK78_054).
Step 2: D-Glyceraldehyde 3-phosphate <=> 3-Phospho-D-glyceroyl phosphate. D-Glyceraldehyde 3-phosphate + Orthophosphate + NAD+ <=> 3-Phospho-D-glyceroyl phosphate + NADH + H+ (R01061, EC 1.2.1.12). Catalysed by glyceraldehyde 3-phosphate dehydrogenase (phosphorylating): gap (BAFK78_056).
Step 3: 3-Phospho-D-glyceroyl phosphate <=> 3-Phospho-D-glycerate. ATP + 3-Phospho-D-glycerate <=> ADP + 3-Phospho-D-glyceroyl phosphate (R01512, EC 2.7.2.3). Catalysed by phosphoglycerate kinase: pgk (BAFK78_055).
Step 4: 3-Phospho-D-glycerate <=> 2-Phospho-D-glycerate. 2-Phospho-D-glycerate <=> 3-Phospho-D-glycerate (R01518, EC 5.4.2.11). Catalysed by 2,3-bisphosphoglycerate-dependent phosphoglycerate mutase: gpmA (BAFK78_667).
Step 5: 2-Phospho-D-glycerate <=> Phosphoenolpyruvate. 2-Phospho-D-glycerate <=> Phosphoenolpyruvate + H2O (R00658, EC 4.2.1.11). Catalysed by enolase 1/2/3: eno (BAFK78_330).
Step 6: Phosphoenolpyruvate => Pyruvate. ATP + Pyruvate <=> ADP + Phosphoenolpyruvate (R00200, EC 2.7.1.40). Catalysed by pyruvate kinase: pyk (BAFK78_341).

[Glycolysis (Embden-Meyerhof pathway), glucose => pyruvate (module M00001, partly present)]
Step 1: alpha-D-Glucose => alpha-D-Glucose 6-phosphate. Reaction R01786 or R02189 or R09085. No gene is listed for this step.
Step 2: alpha-D-Glucose 6-phosphate <=> D-Fructose 6-phosphate (R13199, EC 5.3.1.9). Catalysed by glucose-6-phosphate isomerase: pgi (BAFK78_741).
Step 3: D-Fructose 6-phosphate => D-Fructose 1,6-bisphosphate. ATP + D-Fructose 6-phosphate <=> ADP + D-Fructose 1,6-bisphosphate (R00756, EC 2.7.1.11). Catalysed by 6-phosphofructokinase 1: pfk6 (BAFK78_738).
Step 4: D-Fructose 1,6-bisphosphate <=> Glycerone phosphate + D-Glyceraldehyde 3-phosphate (R01068, EC 4.1.2.13). Catalysed by fructose-bisphosphate aldolase, class II: fbaA (BAFK78_443).
Step 5: Glycerone phosphate <=> D-Glyceraldehyde 3-phosphate. Reaction R01015 (tpiA), as in step 1 of module M00002.
Step 6: D-Glyceraldehyde 3-phosphate <=> 3-Phospho-D-glyceroyl phosphate. Reaction R01061 (gap), as in step 2 of module M00002.
Step 7: 3-Phospho-D-glyceroyl phosphate <=> 3-Phospho-D-glycerate. Reaction R01512 (pgk), as in step 3 of module M00002.
Step 8: 3-Phospho-D-glycerate <=> 2-Phospho-D-glycerate. Reaction R01518 (gpmA), as in step 4 of module M00002.
Step 9: 2-Phospho-D-glycerate <=> Phosphoenolpyruvate. Reaction R00658 (eno), as in step 5 of module M00002.
Step 10: Phosphoenolpyruvate => Pyruvate. Reaction R00200 (pyk), as in step 6 of module M00002.

[Further reactions]
- alpha-D-Glucose 6-phosphate <=> beta-D-Glucose 6-phosphate (R02739, EC 5.3.1.9). Catalysed by glucose-6-phosphate isomerase: pgi.
- alpha-D-Glucose 6-phosphate <=> beta-D-Fructose 6-phosphate (R02740, EC 5.3.1.9). Catalysed by glucose-6-phosphate isomerase: pgi.
- D-Fructose 6-phosphate <=> D-Fructose 1,6-bisphosphate. Diphosphate + D-Fructose 6-phosphate <=> Orthophosphate + D-Fructose 1,6-bisphosphate (R00764, EC 2.7.1.90). Catalysed by diphosphate-dependent phosphofructokinase: BAFK78_020.
- (S)-Lactate <=> Pyruvate. (S)-Lactate + NAD+ <=> Pyruvate + NADH + H+ (R00703, EC 1.1.1.27). Catalysed by L-lactate dehydrogenase: ldh (BAFK78_085).
- D-Glucose 1-phosphate <=> alpha-D-Glucose 6-phosphate (R00959, EC 5.4.2.2). Catalysed by phosphoglucomutase: BAFK78_004.
- D-Glucose => alpha-D-Glucose 6-phosphate. Protein N(pi)-phospho-L-histidine + D-Glucose <=> Protein histidine + alpha-D-Glucose 6-phosphate (R02738, EC 2.7.1.199). Catalysed by sugar PTS system EIIA component: crr (BAFK78_559); maltose/glucose PTS system EIICB component: ptsG (BAFK78_654), BAFK78_114, BAFK78_B027.
- Salicin => Salicin 6-phosphate. Protein N(pi)-phospho-L-histidine + Salicin <=> Protein histidine + Salicin 6-phosphate (R04394, EC 2.7.1.-). Catalysed by sugar PTS system EIIA component: crr.
- Arbutin => Arbutin 6-phosphate. Protein N(pi)-phospho-L-histidine + Arbutin <=> Protein histidine + Arbutin 6-phosphate (R05132, EC 2.7.1.-). Catalysed by sugar PTS system EIIA component: crr.

[Modules complete in this genome]
- Glycolysis, core module involving three-carbon compounds (M00002)
